model_updatedBiggDatabase (BioSystemsUM/bit-analysis): Reactions with no subsystem (part 4 of 5)
Organism: an organism or community that the file does not name
699 reactions and 354 genes.

388. 4ampm c+atp c→2mahmp c+adp c (PMPK__cytop), EC 2.7.4.7
   4ampm c 4-Amino-2-methyl-5-phosphomethylpyrimidine + atp c ATP C10H12N5O13P3 → adp c ADP C10H12N5O10P2 + 2mahmp c 2-Methyl-4-amino-5-hydroxymethylpyrimidine diphosphate  (cytosol)
   Genes: NP_216390

389. h c+oxalcoa c→co2 c+forcoa c (OXCDC__cytop), EC 4.1.1.8
   h c H+ + oxalcoa c Oxalyl-CoA → co2 c CO2 CO2 + forcoa c Formyl-CoA(4-)  (cytosol)
   Genes: NP_215011 or NP_217017 or YP_177814

390. 2dhguln c+h c+nadph c→glcn c+nadp c (2DGULRGy__cytop)
   h c H+ + nadph c Nicotinamide adenine dinucleotide phosphate - reduced + 2dhguln c 2-Dehydro-L-gulonate → glcn c D-Gluconate + nadp c Nicotinamide adenine dinucleotide phosphate  (cytosol)
   Genes: NP_216922

391. h c+nadph c+t3c9palmeACP c→hdeACP c+nadp c (EAR161y__cytop), EC 1.3.1.10
   h c H+ + nadph c Nicotinamide adenine dinucleotide phosphate - reduced + t3c9palmeACP c Trans-3-cis-9-palmitoleoyl-[acyl-carrier protein] → hdeACP c Cis-hexadec-9-enoyl-[acyl-carrier protein] (n-C16:1) + nadp c Nicotinamide adenine dinucleotide phosphate  (cytosol)
   Genes: YP_177674

392. glyald c+h c+nadh c⇌glyc c+nad c (ALCD19__cytop), EC 1.1.1.72, 1.1.1.21
   h c H+ + nadh c Nicotinamide adenine dinucleotide - reduced + glyald c D-Glyceraldehyde ⇌ glyc c Glycerol + nad c Nicotinamide adenine dinucleotide  (cytosol)
   Genes: NP_217764 or NP_214773

393. atp c+glyc c→adp c+glyc3p c+h c (GLYK__cytop), EC 2.7.1.30
   glyc c Glycerol + atp c ATP C10H12N5O13P3 → adp c ADP C10H12N5O10P2 + h c H+ + glyc3p c Glycerol 3-phosphate  (cytosol)
   Genes: NP_217343

394. glyc3p c+q8 c→dhap c+q8h2 c (G3PD5__cytop)
   glyc3p c Glycerol 3-phosphate + q8 c Ubiquinone-8 → q8h2 c Ubiquinol-8 + dhap c Dihydroxyacetone phosphate  (cytosol)
   Genes: NP_218210

395. dhap c⇌g3p c (TPI__cytop), EC 5.3.1.1
   dhap c Dihydroxyacetone phosphate ⇌ g3p c Glyceraldehyde 3-phosphate  (cytosol)
   Genes: NP_218188

396. r5p c+xu5p D c⇌g3p c+s7p c (TKT1__cytop), EC 2.2.1.1
   r5p c Alpha-D-Ribose 5-phosphate + xu5p D c D-Xylulose 5-phosphate ⇌ g3p c Glyceraldehyde 3-phosphate + s7p c Sedoheptulose 7-phosphate  (cytosol)
   Genes: NP_215129

397. fdp c⇌dhap c+g3p c (FBA__cytop), EC 4.1.2.13
   fdp c D-Fructose 1,6-bisphosphate ⇌ g3p c Glyceraldehyde 3-phosphate + dhap c Dihydroxyacetone phosphate  (cytosol)
   Genes: NP_216791

398. 2dh3dgal6p c⇌g3p c+pyr c (DDPGALA__cytop), EC 4.1.2.55, 4.1.2.21
   2dh3dgal6p c 2-Dehydro-3-deoxy-D-galactonate 6-phosphate ⇌ g3p c Glyceraldehyde 3-phosphate + pyr c Pyruvate  (cytosol)

399. e4p c+xu5p D c⇌f6p c+g3p c (TKT2__cytop), EC 2.2.1.1
   xu5p D c D-Xylulose 5-phosphate + e4p c D-Erythrose 4-phosphate ⇌ g3p c Glyceraldehyde 3-phosphate + f6p c D-Fructose 6-phosphate  (cytosol)
   Genes: NP_215129

400. f6p c+gln L c→gam6p c+glu L c (GF6PTA__cytop), EC 2.6.1.16
   f6p c D-Fructose 6-phosphate + gln L c L-Glutamine → gam6p c D-Glucosamine 6-phosphate + glu L c L-Glutamate  (cytosol)
   Genes: NP_215213

401. gam1p c⇌gam6p c (PGAMT__cytop), EC 5.4.2.10
   gam1p c D-Glucosamine 1-phosphate ⇌ gam6p c D-Glucosamine 6-phosphate  (cytosol)
   Genes: NP_217356

402. acorn c+akg c⇌acg5sa c+glu L c (ACOTA__cytop), EC 2.6.1.11
   akg c 2-Oxoglutarate + acorn c N2-Acetyl-L-ornithine ⇌ glu L c L-Glutamate + acg5sa c N-Acetyl-L-glutamate 5-semialdehyde  (cytosol)
   Genes: NP_216600 or NP_218088 or NP_217894

403. akg c+trp L c⇌glu L c+indpyr c (TRPTA__cytop), EC 2.6.1.27
   akg c 2-Oxoglutarate + trp L c L-Tryptophan ⇌ indpyr c Indolepyruvate C11H8NO3 + glu L c L-Glutamate  (cytosol)
   Genes: NP_215795 or NP_216159 or NP_217059

404. atp c+glu L c→adp c+glu5p c (GLU5K__cytop), EC 2.7.2.11
   glu L c L-Glutamate + atp c ATP C10H12N5O13P3 → adp c ADP C10H12N5O10P2 + glu5p c L-Glutamate 5-phosphate  (cytosol)
   Genes: NP_216395

405. atp c+f6p c→adp c+fdp c+h c (PFK__cytop), EC 2.7.1.11
   atp c ATP C10H12N5O13P3 + f6p c D-Fructose 6-phosphate → adp c ADP C10H12N5O10P2 + h c H+ + fdp c D-Fructose 1,6-bisphosphate  (cytosol)
   Genes: NP_215315 or NP_216781

406. fdp c+h2o c→f6p c+pi c (FBP__cytop), EC 3.1.3.11
   fdp c D-Fructose 1,6-bisphosphate + h2o c H2O H2O → pi c Phosphate + f6p c D-Fructose 6-phosphate  (cytosol)
   Genes: NP_214597

407. g6p c⇌f6p c (PGI__cytop), EC 5.3.1.9
   g6p c D-Glucose 6-phosphate ⇌ f6p c D-Fructose 6-phosphate  (cytosol)
   Genes: NP_216619

408. man6p c⇌f6p c (MAN6PI__cytop), EC 5.3.1.8
   man6p c D-Mannose 6-phosphate ⇌ f6p c D-Fructose 6-phosphate  (cytosol)
   Genes: NP_215822

409. nad c+sbt6p c⇌f6p c+h c+nadh c (SBTPD__cytop), EC 1.1.1.140
   nad c Nicotinamide adenine dinucleotide + sbt6p c D-Sorbitol 6-phosphate ⇌ h c H+ + nadh c Nicotinamide adenine dinucleotide - reduced + f6p c D-Fructose 6-phosphate  (cytosol)
   Genes: NP_218265

410. cdec3eACP c+h c+malACP c→3ocddec5eACP c+ACP c+co2 c (3OAS121__cytop), EC 2.3.1.41
   h c H+ + malACP c Malonyl-[acyl-carrier protein] + cdec3eACP c Cis-dec-3-enoyl-[acyl-carrier protein] (n-C10:1) → co2 c CO2 CO2 + ACP c Acyl carrier protein + 3ocddec5eACP c 3-oxo-cis-dodec-5-enoyl-[acyl-carrier protein]  (cytosol)
   Genes: NP_216382

411. 2dhguln c+h c+nadph c→idon L c+nadp c (2DGULRy__cytop)
   h c H+ + nadph c Nicotinamide adenine dinucleotide phosphate - reduced + 2dhguln c 2-Dehydro-L-gulonate → nadp c Nicotinamide adenine dinucleotide phosphate + idon L c L-Idonate  (cytosol)
   Genes: NP_216922

412. h c+nadh c+2theacp c→nad c+hexacp c (HEMAT2__cytop)
   h c H+ + nadh c Nicotinamide adenine dinucleotide - reduced + 2theacp c Trans Hex 2 enoyl acp → hexacp c Hexanoyl acyl carrier protein + nad c Nicotinamide adenine dinucleotide  (cytosol)
   Genes: YP_177674

413. mal L c+nad c→co2 c+nadh c+pyr c (ME1__cytop), EC 1.1.1.38, 1.1.1.39
   nad c Nicotinamide adenine dinucleotide + mal L c L-Malate → nadh c Nicotinamide adenine dinucleotide - reduced + co2 c CO2 CO2 + pyr c Pyruvate  (cytosol)
   Genes: NP_215816

414. h c+nadh c+pacald c⇌nad c+pea c (AALDH__cytop)
   h c H+ + nadh c Nicotinamide adenine dinucleotide - reduced + pacald c Phenylacetaldehyde ⇌ pea c Phenylethyl alcohol + nad c Nicotinamide adenine dinucleotide  (cytosol)
   Genes: NP_214773 or NP_216783 or NP_215312

415. h2o c+lald L c+nad c→2.0h c+lac L c+nadh c (LCADi__cytop), EC 1.2.1.22
   nad c Nicotinamide adenine dinucleotide + lald L c L-Lactaldehyde + h2o c H2O H2O → 2 h c H+ + nadh c Nicotinamide adenine dinucleotide - reduced + lac L c L-Lactate  (cytosol)
   Genes: NP_217224 or NP_217947 or YP_177979 or NP_217554 or NP_218275 or NP_217896 or NP_216897 or NP_216437

416. glutrna c+h c+nadph c→glu1sa c+nadp c+trnaglu c (GLUTRR__cytop), EC 1.2.1.70
   h c H+ + nadph c Nicotinamide adenine dinucleotide phosphate - reduced + glutrna c L-Glutamyl-tRNA(Glu) → trnaglu c TRNA (Glu) + nadp c Nicotinamide adenine dinucleotide phosphate + glu1sa c L-Glutamate 1-semialdehyde  (cytosol)
   Genes: NP_216916

417. glu1sa c⇌5aop c (G1SAT__cytop), EC 5.4.3.8
   glu1sa c L-Glutamate 1-semialdehyde ⇌ 5aop c 5-Amino-4-oxopentanoate  (cytosol)
   Genes: NP_217483

418. 2.05aop c→h c+2.0h2o c+ppbng c (PPBNGS__cytop), EC 4.2.1.24
   2 5aop c 5-Amino-4-oxopentanoate → h c H+ + ppbng c Porphobilinogen + 2 h2o c H2O H2O  (cytosol)
   Genes: NP_215527

419. dad 2 c+h c+h2o c→din c+nh4 c (DADA__cytop), EC 3.5.4.4
   h c H+ + dad 2 c Deoxyadenosine + h2o c H2O H2O → din c Deoxyinosine + nh4 c Ammonium  (cytosol)
   Genes: NP_215680

420. h c+nadph c+tpalm2eACP c→nadp c+palmACP c (EAR160y__cytop), EC 1.3.1.10
   h c H+ + nadph c Nicotinamide adenine dinucleotide phosphate - reduced + tpalm2eACP c Trans-Hexadec-2-enoyl-[acyl-carrier protein] → nadp c Nicotinamide adenine dinucleotide phosphate + palmACP c Palmitoyl-ACP (n-C16:0ACP)  (cytosol)
   Genes: YP_177674

421. h c+malACP c+palmACP c→3ooctdACP c+ACP c+co2 c (3OAS180__cytop), EC 2.3.1.41
   h c H+ + malACP c Malonyl-[acyl-carrier protein] + palmACP c Palmitoyl-ACP (n-C16:0ACP) → 3ooctdACP c 3-Oxooctadecanoyl-[acyl-carrier protein] + co2 c CO2 CO2 + ACP c Acyl carrier protein  (cytosol)
   Genes: NP_216382 or NP_216329

422. h c+nadh c+thex2eACP c→hexACP c+nad c (EAR60x__cytop)
   h c H+ + nadh c Nicotinamide adenine dinucleotide - reduced + thex2eACP c Trans-Hex-2-enoyl-[acyl-carrier protein] → nad c Nicotinamide adenine dinucleotide + hexACP c Hexanoyl-ACP (n-C6:0ACP)  (cytosol)
   Genes: YP_177674

423. h2o c+histd c+2.0nad c→3.0h c+his L c+2.0nadh c (HISTD__cytop), EC 1.1.1.23
   histd c L-Histidinol + 2 nad c Nicotinamide adenine dinucleotide + h2o c H2O H2O → 3 h c H+ + 2 nadh c Nicotinamide adenine dinucleotide - reduced + his L c L-Histidine  (cytosol)
   Genes: YP_177835

424. h c+h2o c+al26da c→26dap LL c+ac c (ADPDS__cytop)
   h c H+ + al26da c N6 Acetyl LL 2 6 diaminoheptanedioate + h2o c H2O H2O → ac c Acetate + 26dap LL c LL-2,6-Diaminoheptanedioate  (cytosol)
   Genes: NP_215842

425. 26dap LL c⇌26dap M c (DAPE__cytop), EC 5.1.1.7
   26dap LL c LL-2,6-Diaminoheptanedioate ⇌ 26dap M c Meso-2,6-Diaminoheptanedioate  (cytosol)

426. 26dap M c+atp c+uamag c→adp c+h c+pi c+ugmd c (UAAGDS__cytop), EC 6.3.2.13
   26dap M c Meso-2,6-Diaminoheptanedioate + atp c ATP C10H12N5O13P3 + uamag c UDP-N-acetylmuramoyl-L-alanyl-D-glutamate → pi c Phosphate + adp c ADP C10H12N5O10P2 + h c H+ + ugmd c UDP-N-acetylmuramoyl-L-alanyl-D-gamma-glutamyl-meso-2,6-diaminopimelate  (cytosol)
   Genes: NP_217836

427. 25dkglcn c+h c+nadph c→5dglcn c+nadp c (DKGLCNR2y__cytop), EC 1.1.1.215
   25dkglcn c 2,5-diketo-D-gluconate + h c H+ + nadph c Nicotinamide adenine dinucleotide phosphate - reduced → 5dglcn c 5-Dehydro-D-gluconate + nadp c Nicotinamide adenine dinucleotide phosphate  (cytosol)
   Genes: NP_216922

428. epmeACP c+h c+nadph c→nadp c+pmeACP c (EPMEACPR__cytop), EC 1.3.1.10
   h c H+ + nadph c Nicotinamide adenine dinucleotide phosphate - reduced + epmeACP c Enoylpimeloyl-[acyl-carrier protein] methyl ester → pmeACP c Pimeloyl-[acyl-carrier protein] methyl ester + nadp c Nicotinamide adenine dinucleotide phosphate  (cytosol)
   Genes: YP_177674

429. h c+msa c+nadph c→3hpp c+nadp c (MSAR__cytop), EC 1.1.1.298
   h c H+ + nadph c Nicotinamide adenine dinucleotide phosphate - reduced + msa c Malonate semialdehyde → 3hpp c 3-Hydroxypropanoate + nadp c Nicotinamide adenine dinucleotide phosphate  (cytosol)
   Genes: NP_217911

430. h c+nadh c+2tddacp c→nad c+ddeacp c (DDMAT5__cytop)
   h c H+ + nadh c Nicotinamide adenine dinucleotide - reduced + 2tddacp c Trans Dodec 2 enoyl acyl carrier protein → nad c Nicotinamide adenine dinucleotide + ddeacp c Dodecanoyl acyl carrier protein  (cytosol)
   Genes: YP_177674

431. 23ddhb c+nad c⇌23dhb c+h c+nadh c (DHBD__cytop), EC 1.3.1.28
   nad c Nicotinamide adenine dinucleotide + 23ddhb c 2,3-Dihydro-2,3-dihydroxybenzoate ⇌ h c H+ + nadh c Nicotinamide adenine dinucleotide - reduced + 23dhb c 2,3-Dihydroxybenzoate  (cytosol)
   Genes: NP_217226

432. h c+mthgxl c+nadph c→lald L c+nadp c (LALDO3__cytop), EC 1.1.1.283, 1.2.1.49
   mthgxl c Methylglyoxal + h c H+ + nadph c Nicotinamide adenine dinucleotide phosphate - reduced → nadp c Nicotinamide adenine dinucleotide phosphate + lald L c L-Lactaldehyde  (cytosol)

433. h c+mqn8 c+nadh c→mql8 c+nad c (NADH10__cytop)
   h c H+ + nadh c Nicotinamide adenine dinucleotide - reduced + mqn8 c Menaquinone 8 → mql8 c Menaquinol 8 + nad c Nicotinamide adenine dinucleotide  (cytosol)
   Genes: NP_215950 or NP_217190

434. h2o c+nad c+sucgsa c→2.0h c+nadh c+sucglu c (SGSAD__cytop), EC 1.2.1.71
   nad c Nicotinamide adenine dinucleotide + sucgsa c N2-Succinyl-L-glutamate 5-semialdehyde + h2o c H2O H2O → 2 h c H+ + nadh c Nicotinamide adenine dinucleotide - reduced + sucglu c N2-Succinyl-L-glutamate  (cytosol)
   Genes: NP_217224 or NP_217947 or YP_177979 or NP_217554 or NP_218275

435. h c+nadh c+2toceacp c→nad c+octacp c (OCMAT3__cytop)
   h c H+ + nadh c Nicotinamide adenine dinucleotide - reduced + 2toceacp c Trans Oct 2 enoyl acp → octacp c Octanoyl acyl carrier protein + nad c Nicotinamide adenine dinucleotide  (cytosol)
   Genes: YP_177674

436. h c+lald D c+nadh c⇌12ppd R c+nad c (LCARR__cytop), EC 1.1.1.77
   h c H+ + nadh c Nicotinamide adenine dinucleotide - reduced + lald D c D-Lactaldehyde ⇌ nad c Nicotinamide adenine dinucleotide + 12ppd R c (R)-Propane-1,2-diol  (cytosol)

437. h2o c+nad c+5cmhmsa c→2.0h c+nadh c+5cmhm c (CMCMSAD__cytop), EC 1.2.1.60, 1.1.1.312
   5cmhmsa c 2-Hydroxy-5-carboxymethylmuconate-Semialdehyde + nad c Nicotinamide adenine dinucleotide + h2o c H2O H2O → 2 h c H+ + nadh c Nicotinamide adenine dinucleotide - reduced + 5cmhm c 5-Carboxymethyl-2-hydroxymuconate  (cytosol)
   Genes: NP_217224 or NP_217947 or YP_177979 or NP_217554 or NP_218275 or NP_217896 or YP_177667 or NP_216897 or NP_216437

438. adp c+h c+pep c→atp c+pyr c (PYK__cytop), EC 2.7.1.40
   adp c ADP C10H12N5O10P2 + h c H+ + pep c Phosphoenolpyruvate → pyr c Pyruvate + atp c ATP C10H12N5O13P3  (cytosol)
   Genes: NP_216237

439. acnam c⇌acmana c+pyr c (ACNML__cytop), EC 4.1.3.3
   acnam c N-Acetylneuraminate ⇌ acmana c N-Acetyl-D-mannosamine + pyr c Pyruvate  (cytosol)
   Genes: NP_214719

440. h c+nadph c+tdec2eACP c→dcaACP c+nadp c (EAR100y__cytop), EC 2.3.1.86
   tdec2eACP c Trans-Dec-2-enoyl-[acyl-carrier protein] + h c H+ + nadph c Nicotinamide adenine dinucleotide phosphate - reduced → nadp c Nicotinamide adenine dinucleotide phosphate + dcaACP c Decanoyl-ACP (n-C10:0ACP)  (cytosol)
   Genes: YP_177674

441. air c+co2 c⇌5aizc c+h c (AIRCr__cytop), EC 4.1.1.21
   co2 c CO2 CO2 + air c 5-amino-1-(5-phospho-D-ribosyl)imidazole ⇌ h c H+ + 5aizc c 5-amino-1-(5-phospho-D-ribosyl)imidazole-4-carboxylate  (cytosol)
   Genes: NP_218204 and NP_214949

442. h c+h2o c+25dhpp c→5apru c+nh4 c (DHPPDA__cytop)
   h c H+ + 25dhpp c 2 5 Diamino 6 hydroxy 4 5 phosphoribosylamino pyrimidine C9H14N5O8P + h2o c H2O H2O → 5apru c 5-Amino-6-(5'-phosphoribosylamino)uracil + nh4 c Ammonium  (cytosol)
   Genes: YP_177990

443. h c+nadh c+tmrs2eACP c→myrsACP c+nad c (EAR140x__cytop)
   h c H+ + nadh c Nicotinamide adenine dinucleotide - reduced + tmrs2eACP c Trans-Tetradec-2-enoyl-[acyl-carrier protein] → nad c Nicotinamide adenine dinucleotide + myrsACP c Myristoyl-ACP (n-C14:0ACP)  (cytosol)
   Genes: YP_177674

444. dttp c+g1p c+h c→ppi c+dtdpglc c (G1PTMT__cytop)
   h c H+ + g1p c D-Glucose 1-phosphate + dttp c DTTP C10H13N2O14P3 → dtdpglc c DTDPglucose + ppi c Diphosphate  (cytosol)
   Genes: YP_178003

445. dtdpglc c→dtdp4d6dg c+h2o c (TDPGDH_1__cytop)
   dtdpglc c DTDPglucose → dtdp4d6dg c DTDP-4-dehydro-6-deoxy-D-glucose + h2o c H2O H2O  (cytosol)
   Genes: NP_217223 or NP_215054

446. h c+nadh c+q8 c→nad c+q8h2 c (NADH5__cytop)
   h c H+ + nadh c Nicotinamide adenine dinucleotide - reduced + q8 c Ubiquinone-8 → nad c Nicotinamide adenine dinucleotide + q8h2 c Ubiquinol-8  (cytosol)
   Genes: NP_215950 or NP_217190

447. h c+nadph c+toct2eACP c→nadp c+ocACP c (EAR80y__cytop), EC 2.3.1.86
   h c H+ + nadph c Nicotinamide adenine dinucleotide phosphate - reduced + toct2eACP c Trans-Oct-2-enoyl-[acyl-carrier protein] → ocACP c Octanoyl-ACP (n-C8:0ACP) + nadp c Nicotinamide adenine dinucleotide phosphate  (cytosol)
   Genes: YP_177674

448. atp c+his L c+trnahis c→amp c+histrna c+ppi c (HISTRS__cytop), EC 6.1.1.21
   his L c L-Histidine + trnahis c TRNA(His) + atp c ATP C10H12N5O13P3 → amp c AMP C10H12N5O7P + ppi c Diphosphate + histrna c L-Histidyl-tRNA(His)  (cytosol)
   Genes: NP_218360

449. h2o c+4.0ppbng c→hmbil c+4.0nh4 c (HMBS__cytop), EC 4.3.1.8, 2.5.1.61
   4 ppbng c Porphobilinogen + h2o c H2O H2O → hmbil c Hydroxymethylbilane + 4 nh4 c Ammonium  (cytosol)
   Genes: NP_215162

450. lac L c+mqn8 c→mql8 c+pyr c (L_LACD3__cytop), EC 1.1.2.3
   mqn8 c Menaquinone 8 + lac L c L-Lactate → mql8 c Menaquinol 8 + pyr c Pyruvate  (cytosol)
   Genes: NP_215698 or NP_218231

451. atp c+s7p c→adp c+h c+s17bp c (PFK_3__cytop), EC 2.7.1.11
   s7p c Sedoheptulose 7-phosphate + atp c ATP C10H12N5O13P3 → adp c ADP C10H12N5O10P2 + h c H+ + s17bp c Sedoheptulose 1,7-bisphosphate  (cytosol)
   Genes: NP_215315

452. s7p c⇌gmh7p c (S7PI_1__cytop)
   s7p c Sedoheptulose 7-phosphate ⇌ gmh7p c D Glycero D manno heptose 7 phosphate  (cytosol)
   Genes: NP_216391

453. 4mop c+phe L c⇌leu L c+phpyr c (araphe1__cytop)
   phe L c L-Phenylalanine + 4mop c 4-Methyl-2-oxopentanoate ⇌ phpyr c Phenylpyruvate + leu L c L-Leucine  (cytosol)
   Genes: NP_215795 or NP_216159 or NP_217059

454. atp c+leu L c+trnaleu c→amp c+leutrna c+ppi c (LEUTRS__cytop), EC 6.1.1.4
   leu L c L-Leucine + trnaleu c TRNA(Leu) + atp c ATP C10H12N5O13P3 → amp c AMP C10H12N5O7P + leutrna c L-Leucyl-tRNA(Leu) + ppi c Diphosphate  (cytosol)
   Genes: NP_216636

455. atp c+trnatrp c+trp L c→amp c+ppi c+trptrna c (TRPTRS__cytop), EC 6.1.1.2
   trp L c L-Tryptophan + atp c ATP C10H12N5O13P3 + trnatrp c TRNA(Trp) → amp c AMP C10H12N5O7P + ppi c Diphosphate + trptrna c L-Tryptophanyl-tRNA(Trp)  (cytosol)
   Genes: NP_216295

456. alaala c+atp c+uAgl c→adp c+pi c+uAgla c (UGLDDS1__cytop), EC 6.3.2.10
   alaala c D-Alanyl-D-alanine + uAgl c UDP-N-acetylmuramoyl-L-alanyl-D-glutamyl-L-lysine + atp c ATP C10H12N5O13P3 → pi c Phosphate + adp c ADP C10H12N5O10P2 + uAgla c UDP-N-acetylmuramoyl-L-alanyl-D-glutamyl-L-lysyl-D-alanyl-D-alanine  (cytosol)
   Genes: NP_216674

457. udcpp c+uAgla c→ump c+uaAgla c (PAPPT1__cytop), EC 2.7.8.13
   udcpp c Undecaprenyl phosphate + uAgla c UDP-N-acetylmuramoyl-L-alanyl-D-glutamyl-L-lysyl-D-alanyl-D-alanine → ump c UMP C9H11N2O9P + uaAgla c Undecaprenyl-diphospho-N-acetylmuramoyl-L-alanyl-D-glutamyl-L-lysyl-D-alanyl-D-alanine  (cytosol)
   Genes: NP_217471

458. uacgam c+uaAgla c→h c+udp c+uaaAgla c (UAGPT1__cytop), EC 2.4.1.227
   uacgam c UDP-N-acetyl-D-glucosamine + uaAgla c Undecaprenyl-diphospho-N-acetylmuramoyl-L-alanyl-D-glutamyl-L-lysyl-D-alanyl-D-alanine → h c H+ + uaaAgla c Undecaprenyl-diphospho-N-acetylmuramoyl-(N-acetylglucosamine)-L-alanyl-D-glutamyl-L-lysyl-D-alanyl-D-alanine + udp c UDP C9H11N2O12P2  (cytosol)
   Genes: NP_215953

459. atp c+udp c⇌adp c+utp c (NDPK2__cytop), EC 2.7.4.6
   udp c UDP C9H11N2O12P2 + atp c ATP C10H12N5O13P3 ⇌ utp c UTP C9H11N2O15P3 + adp c ADP C10H12N5O10P2  (cytosol)
   Genes: NP_215477

460. atp c+gln L c+h2o c+utp c→adp c+ctp c+glu L c+2.0h c+pi c (CTPS2__cytop), EC 6.3.4.2
   utp c UTP C9H11N2O15P3 + atp c ATP C10H12N5O13P3 + h2o c H2O H2O + gln L c L-Glutamine → pi c Phosphate + adp c ADP C10H12N5O10P2 + 2 h c H+ + glu L c L-Glutamate + ctp c CTP C9H12N3O14P3  (cytosol)
   Genes: NP_214698

461. 4ppan c+ctp c+cys L c→4ppcys c+cmp c+h c+ppi c (PPNCL2__cytop), EC 6.3.2.5
   4ppan c D-4'-Phosphopantothenate + ctp c CTP C9H12N3O14P3 + cys L c L-Cysteine → h c H+ + cmp c CMP C9H12N3O8P + ppi c Diphosphate + 4ppcys c N-((R)-4-Phosphopantothenoyl)-L-cysteine  (cytosol)
   Genes: NP_217944

462. atp c+cmp c⇌adp c+cdp c (CYTK1__cytop), EC 2.7.4.25, 2.7.4.14
   cmp c CMP C9H12N3O8P + atp c ATP C10H12N5O13P3 ⇌ adp c ADP C10H12N5O10P2 + cdp c CDP C9H12N3O11P2  (cytosol)
   Genes: NP_216537

463. cmp c+h2o c→csn c+r5p c (CMPN__cytop), EC 3.2.2.10
   cmp c CMP C9H12N3O8P + h2o c H2O H2O → r5p c Alpha-D-Ribose 5-phosphate + csn c Cytosine  (cytosol)

464. atp c+ump c⇌adp c+udp c (UMPK__cytop), EC 2.7.4.22, 2.7.4.14, 2.7.4.4
   atp c ATP C10H12N5O13P3 + ump c UMP C9H11N2O9P ⇌ adp c ADP C10H12N5O10P2 + udp c UDP C9H11N2O12P2  (cytosol)
   Genes: NP_216537 or NP_218386

465. h2o c+nmn c→nh4 c+nicrnt c (NMNDA__cytop), EC 3.5.1.42
   nmn c NMN C11H14N2O8P + h2o c H2O H2O → nicrnt c Nicotinate D-ribonucleotide + nh4 c Ammonium  (cytosol)

466. h2o c+nmn c→h c+ncam c+r5p c (NMNN__cytop), EC 3.2.2.14
   nmn c NMN C11H14N2O8P + h2o c H2O H2O → ncam c Nicotinamide + r5p c Alpha-D-Ribose 5-phosphate + h c H+  (cytosol)

467. gua c+prpp c→gmp c+ppi c (GUAPRT__cytop), EC 2.4.2.7, 2.4.2.8, 2.4.2.22
   gua c Guanine + prpp c 5-Phospho-alpha-D-ribose 1-diphosphate → gmp c GMP C10H12N5O8P + ppi c Diphosphate  (cytosol)
   Genes: NP_218286

468. atp c+gmp c⇌adp c+gdp c (GK1__cytop), EC 2.7.4.8
   gmp c GMP C10H12N5O8P + atp c ATP C10H12N5O13P3 ⇌ adp c ADP C10H12N5O10P2 + gdp c GDP C10H12N5O11P2  (cytosol)
   Genes: YP_009030038

469. atp c+prpp c→ppi c+prbatp c (ATPPRT__cytop), EC 2.4.2.17
   prpp c 5-Phospho-alpha-D-ribose 1-diphosphate + atp c ATP C10H12N5O13P3 → ppi c Diphosphate + prbatp c 1-(5-Phosphoribosyl)-ATP  (cytosol)
   Genes: NP_217262

470. hxan c+prpp c→imp c+ppi c (HXPRT__cytop), EC 2.4.2.8
   prpp c 5-Phospho-alpha-D-ribose 1-diphosphate + hxan c Hypoxanthine → imp c IMP C10H11N4O8P + ppi c Diphosphate  (cytosol)
   Genes: NP_218286

471. h2o c+imp c⇌fprica c (IMPC__cytop), EC 3.5.4.10, 2.1.2.3
   imp c IMP C10H11N4O8P + h2o c H2O H2O ⇌ fprica c 5-Formamido-1-(5-phospho-D-ribosyl)imidazole-4-carboxamide  (cytosol)
   Genes: NP_216815

472. 10fthf c+aicar c⇌fprica c+thf c (AICART__cytop), EC 2.1.2.3
   aicar c 5-Amino-1-(5-Phospho-D-ribosyl)imidazole-4-carboxamide + 10fthf c 10-Formyltetrahydrofolate ⇌ thf c 5,6,7,8-Tetrahydrofolate + fprica c 5-Formamido-1-(5-phospho-D-ribosyl)imidazole-4-carboxamide  (cytosol)
   Genes: NP_216815

473. ser L c+thf c⇌gly c+h2o c+mlthf c (GHMT2r__cytop), EC 2.1.2.1
   thf c 5,6,7,8-Tetrahydrofolate + ser L c L-Serine ⇌ gly c Glycine + mlthf c 5,10-Methylenetetrahydrofolate + h2o c H2O H2O  (cytosol)
   Genes: NP_218285 or NP_216057

474. dump c+mlthf c→dhf c+dtmp c (TMDS_copy1__cytop), EC 2.1.1.45
   mlthf c 5,10-Methylenetetrahydrofolate + dump c DUMP C9H11N2O8P → dtmp c DTMP C10H13N2O8P + dhf c 7,8-Dihydrofolate  (cytosol)

475. asp L c+gtp c+imp c→dcamp c+gdp c+2.0h c+pi c (ADSS__cytop), EC 6.3.4.4
   imp c IMP C10H11N4O8P + asp L c L-Aspartate + gtp c GTP C10H12N5O14P3 → pi c Phosphate + gdp c GDP C10H12N5O11P2 + 2 h c H+ + dcamp c N6-(1,2-Dicarboxyethyl)-AMP  (cytosol)
   Genes: NP_218418

476. dcamp c⇌amp c+fum c (ADSL1r__cytop), EC 4.3.2.2
   dcamp c N6-(1,2-Dicarboxyethyl)-AMP ⇌ amp c AMP C10H12N5O7P + fum c Fumarate  (cytosol)
   Genes: NP_215038

477. fum c+h2o c⇌mal L c (FUM__cytop), EC 4.2.1.2
   fum c Fumarate + h2o c H2O H2O ⇌ mal L c L-Malate  (cytosol)
   Genes: NP_218435

478. 25aics c⇌aicar c+fum c (ADSL2r__cytop), EC 4.3.2.2
   25aics c (S)-2-[5-Amino-1-(5-phospho-D-ribosyl)imidazole-4-carboxamido]succinate ⇌ aicar c 5-Amino-1-(5-Phospho-D-ribosyl)imidazole-4-carboxamide + fum c Fumarate  (cytosol)
   Genes: NP_215038

479. dhor S c+fum c→orot c+succ c (DHORDfum__cytop), EC 1.3.98.1
   fum c Fumarate + dhor S c (S)-Dihydroorotate → succ c Succinate + orot c Orotate C5H3N2O4  (cytosol)

480. gln L c+h2o c+prpp c→glu L c+ppi c+pram c (GLUPRT__cytop), EC 2.4.2.14
   prpp c 5-Phospho-alpha-D-ribose 1-diphosphate + h2o c H2O H2O + gln L c L-Glutamine → glu L c L-Glutamate + ppi c Diphosphate + pram c 5-Phospho-beta-D-ribosylamine  (cytosol)
   Genes: NP_218155

481. anth c+prpp c→ppi c+pran c (ANPRT__cytop), EC 2.4.2.18
   anth c Anthranilate + prpp c 5-Phospho-alpha-D-ribose 1-diphosphate → pran c N-(5-Phospho-D-ribosyl)anthranilate + ppi c Diphosphate  (cytosol)
   Genes: NP_215002

482. fe2 c+scl c→3.0h c+sheme c (SHCHF__cytop), EC 4.99.1.4
   scl c Sirohydrochlorin + fe2 c Fe2+ mitochondria → sheme c Siroheme C42H36FeN4O16 + 3 h c H+  (cytosol)
   Genes: NP_215580

483. atp c+h2o c+met L c→amet c+pi c+ppi c (METAT__cytop), EC 2.5.1.6
   met L c L-Methionine + atp c ATP C10H12N5O13P3 + h2o c H2O H2O → pi c Phosphate + ppi c Diphosphate + amet c S-Adenosyl-L-methionine  (cytosol)
   Genes: YP_177750

484. 2.0amet c+uppg3 c→2.0ahcys c+dscl c+h c (UPP3MT__cytop), EC 2.1.1.107
   uppg3 c Uroporphyrinogen III + 2 amet c S-Adenosyl-L-methionine → 2 ahcys c S-Adenosyl-L-homocysteine + h c H+ + dscl c Dihydrosirohydrochlorin  (cytosol)
   Genes: NP_215580

485. cobalt2 c+dscl c→2.0h c+copre2 c (DSCLCOCH__cytop), EC 4.99.1.3
   cobalt2 c Co2+ + dscl c Dihydrosirohydrochlorin → 2 h c H+ + copre2 c Cobalt-precorrin-2  (cytosol)
   Genes: NP_215580

486. 2.0amet c+pe161 c→2.0ahcys c+cpe160 c+2.0h c (CFAS160E__cytop), EC 2.1.1.79
   pe161 c Phosphatidylethanolamine (dihexadec-9enoyl, n-C16:1) + 2 amet c S-Adenosyl-L-methionine → 2 ahcys c S-Adenosyl-L-homocysteine + 2 h c H+ + cpe160 c Cyclopropane phosphatidylethanolamine (dihexadec-9,10-cyclo-anoyl, n-C16:0 cyclo)  (cytosol)
   Genes: NP_216809

487. 2dmmq8 c+amet c→ahcys c+h c+mqn8 c (AMMQT8_2__cytop)
   2dmmq8 c 2-Demethylmenaquinone 8 + amet c S-Adenosyl-L-methionine → ahcys c S-Adenosyl-L-homocysteine + h c H+ + mqn8 c Menaquinone 8  (cytosol)
   Genes: NP_216920

488. dhor S c+mqn8 c→mql8 c+orot c (DHORD5__cytop)
   mqn8 c Menaquinone 8 + dhor S c (S)-Dihydroorotate → mql8 c Menaquinol 8 + orot c Orotate C5H3N2O4  (cytosol)
   Genes: NP_216238

489. acon T c+amet c→aconm c+ahcys c (ACONMT__cytop), EC 2.1.1.144
   acon T c Trans-Aconitate + amet c S-Adenosyl-L-methionine → ahcys c S-Adenosyl-L-homocysteine + aconm c E-3-carboxy-2-pentenedioate 6-methyl ester  (cytosol)
   Genes: NP_216564

490. amet c+2ombz c→ahcys c+h c+2ommb c (URFGTT__cytop), EC 2.1.1.163, 2.1.1.201
   2ombz c 2-Octaprenyl-6-methoxy-1,4-benzoquinone + amet c S-Adenosyl-L-methionine → 2ommb c 2-Octaprenyl-3-methyl-6-methoxy-1,4-benzoquinone + ahcys c S-Adenosyl-L-homocysteine + h c H+  (cytosol)
   Genes: NP_216920

491. 2.0amet c+pe181 c→2.0ahcys c+cpe180 c+2.0h c (CFAS180E__cytop), EC 2.1.1.79
   pe181 c Phosphatidylethanolamine (dioctadec-11-enoyl, n-C18:1) + 2 amet c S-Adenosyl-L-methionine → 2 ahcys c S-Adenosyl-L-homocysteine + 2 h c H+ + cpe180 c Cyclopropane phosphatidylethanolamine (dioctadec-11,12-cyclo-anoyl, n-C18:0 cyclo)  (cytosol)
   Genes: NP_216809

492. 2.0amet c+pg161 c→2.0ahcys c+cpg160 c+2.0h c (CFAS160G__cytop), EC 2.1.1.79
   2 amet c S-Adenosyl-L-methionine + pg161 c Phosphatidylglycerol (dihexadec-9-enoyl, n-C16:1) → cpg160 c Cyclopropane phosphatidylglycerol (dihexadec-9,10-cyclo-anoyl, n-C16:0 cyclo) + 2 ahcys c S-Adenosyl-L-homocysteine + 2 h c H+  (cytosol)
   Genes: NP_216809

493. 2.0amet c+pg181 c→2.0ahcys c+cpg180 c+2.0h c (CFAS180G__cytop), EC 2.1.1.79
   pg181 c Phosphatidylglycerol (dioctadec-11-enoyl, n-C18:1) + 2 amet c S-Adenosyl-L-methionine → 2 ahcys c S-Adenosyl-L-homocysteine + 2 h c H+ + cpg180 c Cyclopropane phosphatidylglycerol (dioctadec-11,12-cyclo-anoyl, n-C18:0 cyclo)  (cytosol)
   Genes: NP_216809

494. amet c+hcys L c→ahcys c+h c+met L c (HCYSMT__cytop), EC 2.1.1.10
   hcys L c L-Homocysteine + amet c S-Adenosyl-L-methionine → ahcys c S-Adenosyl-L-homocysteine + h c H+ + met L c L-Methionine  (cytosol)
   Genes: NP_218215

495. atp c+met L c+trnamet c→amp c+h c+mettrna c+ppi c (METTRS_1__cytop)
   met L c L-Methionine + atp c ATP C10H12N5O13P3 + trnamet c TRNA(Met) → amp c AMP C10H12N5O7P + h c H+ + ppi c Diphosphate + mettrna c L-Methionyl-tRNA (Met)  (cytosol)
   Genes: NP_218359

496. h2o c+met L c→2obut c+nh4 c+ch4s c (METGL__cytop), EC 4.4.1.11
   met L c L-Methionine + h2o c H2O H2O → 2obut c 2-Oxobutanoate + nh4 c Ammonium + ch4s c Methanethiol CH4S  (cytosol)
   Genes: NP_217866 or NP_217910 or NP_218225

497. akg c+o2 c+taur c→aacald c+co2 c+h c+so3 c+succ c (TAUDO__cytop), EC 1.14.11.17
   akg c 2-Oxoglutarate + taur c Taurine C2H7NO3S + o2 c O2 O2 → h c H+ + co2 c CO2 CO2 + succ c Succinate + so3 c Sulfite + aacald c Aminoacetaldehyde  (cytosol)
   Genes: NP_216282

498. chor c+gln L c→anth c+glu L c+h c+pyr c (ANS__cytop), EC 4.1.3.27
   chor c Chorismate + gln L c L-Glutamine → anth c Anthranilate + h c H+ + glu L c L-Glutamate + pyr c Pyruvate  (cytosol)
   Genes: NP_215650 and NP_215427

499. h2o c+pydx5p c→pi c+pydx c (PYDXPP__cytop), EC 3.1.3.74
   pydx5p c Pyridoxal 5'-phosphate + h2o c H2O H2O → pi c Phosphate + pydx c Pyridoxal  (cytosol)

500. ala L c+pydx5p c→pyam5p c+pyr c (ALATA_L2__cytop)
   pydx5p c Pyridoxal 5'-phosphate + ala L c L-Alanine → pyam5p c Pyridoxamine 5'-phosphate + pyr c Pyruvate  (cytosol)
   Genes: NP_218285 or NP_216057

501. h2o c+pyam5p c→pi c+pydam c (HYPOE__cytop), EC 3.1.3.74
   pyam5p c Pyridoxamine 5'-phosphate + h2o c H2O H2O → pi c Phosphate + pydam c Pyridoxamine  (cytosol)

502. succoa c→mmcoa R c (MMM2__cytop), EC 5.4.99.2
   succoa c Succinyl-CoA → mmcoa R c (R)-Methylmalonyl-CoA  (cytosol)
   Genes: NP_215996

503. mmcoa R c⇌mmcoa S c (MME__cytop), EC 5.1.99.1
   mmcoa R c (R)-Methylmalonyl-CoA ⇌ mmcoa S c (S)-Methylmalonyl-CoA  (cytosol)

504. succoa c→mmcoa S c (MMM__cytop)
   succoa c Succinyl-CoA → mmcoa S c (S)-Methylmalonyl-CoA  (cytosol)
   Genes: NP_215996

505. adp c+ppap c⇌atp c+ppa c (PPAKr__cytop), EC 2.7.2.15
   adp c ADP C10H12N5O10P2 + ppap c Propanoyl phosphate ⇌ ppa c Propionate (n-C3:0) + atp c ATP C10H12N5O13P3  (cytosol)
   Genes: NP_215963

506. atp c+r1p c→adp c+h c+r15bp c (R1PK__cytop)
   r1p c Alpha-D-Ribose 1-phosphate + atp c ATP C10H12N5O13P3 → adp c ADP C10H12N5O10P2 + h c H+ + r15bp c D-Ribose 1,5-bisphosphate  (cytosol)

507. asp L c+atp c+gln L c+h2o c→amp c+asn L c+glu L c+h c+ppi c (ASNS1__cytop), EC 6.3.5.4
   asp L c L-Aspartate + atp c ATP C10H12N5O13P3 + h2o c H2O H2O + gln L c L-Glutamine → amp c AMP C10H12N5O7P + h c H+ + glu L c L-Glutamate + asn L c L-Asparagine + ppi c Diphosphate  (cytosol)
   Genes: YP_177930

508. gln L c+prlp c→aicar c+eig3p c+glu L c+h c (IG3PS__cytop)
   prlp c 5-[(5-phospho-1-deoxyribulos-1-ylamino)methylideneamino]-1-(5-phosphoribosyl)imidazole-4-carboxamide + gln L c L-Glutamine → aicar c 5-Amino-1-(5-Phospho-D-ribosyl)imidazole-4-carboxamide + h c H+ + glu L c L-Glutamate + eig3p c D-erythro-1-(Imidazol-4-yl)glycerol 3-phosphate  (cytosol)
   Genes: NP_217263 and NP_216882

509. atp c+gln L c+h2o c+xmp c→amp c+glu L c+gmp c+2.0h c+ppi c (GMPS2__cytop), EC 6.3.5.2
   atp c ATP C10H12N5O13P3 + h2o c H2O H2O + xmp c Xanthosine 5'-phosphate + gln L c L-Glutamine → amp c AMP C10H12N5O7P + 2 h c H+ + gmp c GMP C10H12N5O8P + glu L c L-Glutamate + ppi c Diphosphate  (cytosol)
   Genes: NP_215351

510. 2.0atp c+gln L c+h2o c+hco3 c→2.0adp c+cbp c+glu L c+2.0h c+pi c (CBPS__cytop), EC 6.3.5.5
   2 atp c ATP C10H12N5O13P3 + h2o c H2O H2O + hco3 c Bicarbonate + gln L c L-Glutamine → pi c Phosphate + 2 adp c ADP C10H12N5O10P2 + 2 h c H+ + glu L c L-Glutamate + cbp c Carbamoyl phosphate  (cytosol)
   Genes: NP_215970 and NP_217399

511. 10fthf c+h2o c→for c+h c+thf c (FTHFD__cytop), EC 3.5.1.10
   h2o c H2O H2O + 10fthf c 10-Formyltetrahydrofolate → for c Formate + h c H+ + thf c 5,6,7,8-Tetrahydrofolate  (cytosol)
   Genes: YP_177962

512. 2pg c⇌3pg c (PGM__cytop), EC 5.4.2.1, 5.4.2.12, 5.4.2.11
   2pg c D-Glycerate 2-phosphate ⇌ 3pg c 3-Phospho-D-glycerate  (cytosol)
   Genes: NP_218046

513. atp c+cys L c+trnacys c→amp c+cystrna c+ppi c (CYSTRS__cytop), EC 6.1.1.15, 6.1.1.16
   trnacys c TRNA(Cys) + atp c ATP C10H12N5O13P3 + cys L c L-Cysteine → amp c AMP C10H12N5O7P + cystrna c L-Cysteinyl-tRNA(Cys) + ppi c Diphosphate  (cytosol)
   Genes: NP_218161 or NP_214991

514. atp c+phe L c+trnaphe c→amp c+phetrna c+ppi c (PHETRS__cytop), EC 6.1.1.20
   trnaphe c TRNA(Phe) + phe L c L-Phenylalanine + atp c ATP C10H12N5O13P3 → amp c AMP C10H12N5O7P + phetrna c L-Phenylalanyl-tRNA(Phe) + ppi c Diphosphate  (cytosol)
   Genes: NP_216986 and NP_216394

515. atp c+ser L c+trnaser c→amp c+ppi c+sertrna c (SERTRS__cytop), EC 6.1.1.11
   trnaser c TRNA(Ser) + ser L c L-Serine + atp c ATP C10H12N5O13P3 → amp c AMP C10H12N5O7P + sertrna c L-Seryl-tRNA(Ser) + ppi c Diphosphate  (cytosol)
   Genes: YP_177813

516. atp c+thr L c+trnathr c→amp c+ppi c+thrtrna c (THRTRS__cytop), EC 6.1.1.3
   thr L c L-Threonine + atp c ATP C10H12N5O13P3 + trnathr c TRNA(Thr) → amp c AMP C10H12N5O7P + ppi c Diphosphate + thrtrna c L-Threonyl-tRNA(Thr)  (cytosol)
   Genes: NP_216568

517. atp c+trnatyr c+tyr L c→amp c+ppi c+tyrtrna c (TYRTRS__cytop), EC 6.1.1.1
   trnatyr c TRNA(Tyr) + tyr L c L-Tyrosine + atp c ATP C10H12N5O13P3 → amp c AMP C10H12N5O7P + tyrtrna c L-Tyrosyl-tRNA(Tyr) + ppi c Diphosphate  (cytosol)
   Genes: NP_216866

518. atp c+trnaval c+val L c→amp c+ppi c+valtrna c (VALTRS__cytop), EC 6.1.1.9
   trnaval c TRNA(Val) + val L c L-Valine + atp c ATP C10H12N5O13P3 → amp c AMP C10H12N5O7P + valtrna c L-Valyl-tRNA(Val) + ppi c Diphosphate  (cytosol)
   Genes: NP_217532

519. ala L c⇌ala D c (ALAR__cytop), EC 5.1.1.1
   ala L c L-Alanine ⇌ ala D c D-Alanine  (cytosol)
   Genes: NP_215560

520. h2o c+pmtcoa c→coa c+h c+hdca c (FACOAE160__cytop), EC 3.1.2.22, 3.1.2.2
   h2o c H2O H2O + pmtcoa c Palmitoyl-CoA (n-C16:0CoA) → h c H+ + hdca c Hexadecanoate (n-C16:0) + coa c Coenzyme A  (cytosol)
   Genes: NP_217276 or YP_177694

521. 3hodcoa c⇌h2o c+od2coa c (ECOAH8__cytop), EC 4.2.1.134, 4.2.1.17
   3hodcoa c (S)-3-Hydroxyoctadecanoyl-CoA ⇌ od2coa c Trans-Octadec-2-enoyl-CoA + h2o c H2O H2O  (cytosol)
   Genes: YP_178004

522. odecoa c⇌od2coa c (CTECOAI8_copy1__cytop), EC 5.3.3.8
   odecoa c Octadecenoyl-CoA (n-C18:1CoA) ⇌ od2coa c Trans-Octadec-2-enoyl-CoA  (cytosol)
   Genes: YP_178004

523. cys L c+h2o c→h2s c+nh4 c+pyr c (CYSDS_copy1__cytop), EC 4.4.1.8, 4.4.1.1, 4.4.1.28
   cys L c L-Cysteine + h2o c H2O H2O → pyr c Pyruvate + h2s c Hydrogen sulfide + nh4 c Ammonium  (cytosol)

524. h2s c+2.0o2 c→2.0h c+so4 c (H2SO__cytop)
   h2s c Hydrogen sulfide + 2 o2 c O2 O2 → 2 h c H+ + so4 c Sulfate  (cytosol)

525. h2s c+achms c→ac c+h c+hcys L c (AHSERL2__cytop), EC 2.5.1.49
   achms c O Acetyl L homoserine C6H11NO4 + h2s c Hydrogen sulfide → ac c Acetate + h c H+ + hcys L c L-Homocysteine  (cytosol)
   Genes: NP_217866 or NP_217910 or NP_218225

526. 5mthf c+hcys L c→h c+met L c+thf c (METS__cytop), EC 2.1.1.13
   hcys L c L-Homocysteine + 5mthf c 5-Methyltetrahydrofolate → h c H+ + met L c L-Methionine + thf c 5,6,7,8-Tetrahydrofolate  (cytosol)
   Genes: NP_217556 or NP_215165

527. hcys L c+mhpglu c→met L c+hpglu c (MHPGLUT__cytop), EC 2.1.1.14
   hcys L c L-Homocysteine + mhpglu_c_5 Methyltetrahydropteroyltri L glutamate C25H36N8O12 → hpglu_c_Tetrahydropteroyltri L glutamate C24H34N8O12 + met L c L-Methionine  (cytosol)
   Genes: NP_217556

528. acser c+h2s c→ac c+cys L c+h c (CYSS__cytop), EC 2.5.1.65, 2.5.1.47
   acser c O-Acetyl-L-serine + h2s c Hydrogen sulfide → ac c Acetate + h c H+ + cys L c L-Cysteine  (cytosol)
   Genes: NP_218272 or NP_215697

529. cys L c+suchms c→cyst L c+h c+succ c (SHSL1__cytop), EC 2.5.1.48
   suchms c O-Succinyl-L-homoserine + cys L c L-Cysteine → h c H+ + cyst L c L-Cystathionine + succ c Succinate  (cytosol)
   Genes: NP_217866 or NP_217910 or NP_218225

530. cyst L c+h2o c→hcys L c+nh4 c+pyr c (CYSTL__cytop), EC 4.4.1.8
   cyst L c L-Cystathionine + h2o c H2O H2O → hcys L c L-Homocysteine + pyr c Pyruvate + nh4 c Ammonium  (cytosol)
   Genes: NP_217866 or NP_217910 or NP_217501 or NP_216547 or NP_218225

531. h2o c+udcpdp c→h c+pi c+udcpp c (UDCPDP__cytop)
   udcpdp c Undecaprenyl diphosphate + h2o c H2O H2O → pi c Phosphate + h c H+ + udcpp c Undecaprenyl phosphate  (cytosol)
   Genes: NP_216301

532. udcpp c+ugmda c→uagmda c+ump c (PAPPT3__cytop), EC 2.7.8.13
   udcpp c Undecaprenyl phosphate + ugmda c UDP-N-acetylmuramoyl-L-alanyl-D-glutamyl-meso-2,6-diaminopimeloyl-D-alanyl-D-alanine → uagmda c Undecaprenyl-diphospho-N-acetylmuramoyl-L-alanyl-D-glutamyl-meso-2,6-diaminopimeloyl-D-alanyl-D-alanine + ump c UMP C9H11N2O9P  (cytosol)
   Genes: NP_217471

533. uacgam c+uagmda c→h c+uaagmda c+udp c (UAGPT3__cytop), EC 2.4.1.227
   uacgam c UDP-N-acetyl-D-glucosamine + uagmda c Undecaprenyl-diphospho-N-acetylmuramoyl-L-alanyl-D-glutamyl-meso-2,6-diaminopimeloyl-D-alanyl-D-alanine → uaagmda c Undecaprenyl-diphospho-N-acetylmuramoyl-(N-acetylglucosamine)-L-ala-D-glu-meso-2,6-diaminopimeloyl-D-ala-D-ala + h c H+ + udp c UDP C9H11N2O12P2  (cytosol)
   Genes: NP_215953

534. frdp c+5.0ipdp c→octdp c+5.0ppi c (OCTDPS__cytop), EC 2.5.1.90
   frdp c Farnesyl diphosphate + 5 ipdp c Isopentenyl diphosphate → 5 ppi c Diphosphate + octdp c All-trans-Octaprenyl diphosphate  (cytosol)
   Genes: NP_215341 or NP_216091

535. 3htdcoa c⇌h2o c+td2coa c (ECOAH6__cytop), EC 4.2.1.17, 4.2.1.74
   3htdcoa c (S)-3-Hydroxytetradecanoyl-CoA ⇌ td2coa c Trans-Tetradec-2-enoyl-CoA + h2o c H2O H2O  (cytosol)
   Genes: YP_178004

536. tdecoa c⇌td2coa c (CTECOAI6_copy1__cytop), EC 5.3.3.8
   tdecoa c Tetradecenoyl-CoA (n-C14:1CoA) ⇌ td2coa c Trans-Tetradec-2-enoyl-CoA  (cytosol)
   Genes: YP_178004

537. h2o c+methf c→5fthf c+h c (THFAT__cytop), EC 2.1.2.10
   h2o c H2O H2O + methf c 5,10-Methenyltetrahydrofolate → h c H+ + 5fthf c 5-Formyltetrahydrofolate  (cytosol)
   Genes: NP_218285 or NP_216057

538. 3hhcoa c⇌h2o c+hx2coa c (ECOAH2__cytop), EC 4.2.1.17, 4.2.1.74
   3hhcoa c (S)-3-Hydroxyhexanoyl-CoA ⇌ hx2coa c Trans-Hex-2-enoyl-CoA + h2o c H2O H2O  (cytosol)
   Genes: YP_178004

539. 3hddcoa c⇌dd2coa c+h2o c (ECOAH5__cytop), EC 4.2.1.17, 4.2.1.74
   3hddcoa c (S)-3-Hydroxydodecanoyl-CoA ⇌ dd2coa c Trans-Dodec-2-enoyl-CoA + h2o c H2O H2O  (cytosol)
   Genes: YP_178004

540. gfgaragund c+udpg c→h c+o16aund c+udp c (O16GLCT2__cytop)
   udpg c UDPglucose + gfgaragund c Galactofuranosyl-glucosyl-O-acetyl-rhamanosyl-N-acetylglucosamyl-undecaprenyl diphosphate → o16aund c O16 antigen undecaprenyl diphosphate + h c H+ + udp c UDP C9H11N2O12P2  (cytosol)

541. udpg c+0.0112dgr LLA c→h c+udp c+0.01m12dg LLA c (UGT1_LLA__cytop)
   0.01 12dgr LLA c 1 2 diacylglycerol lactis specific + udpg c UDPglucose → h c H+ + udp c UDP C9H11N2O12P2 + 0.01 m12dg LLA c Monoglucosyl 1 2 diacylglycerol  (cytosol)
   Genes: NP_215953

542. udpg c+0.01m12dg LLA c→h c+udp c+0.01d12dg LLA c (UGT2_LLA__cytop)
   udpg c UDPglucose + 0.01 m12dg LLA c Monoglucosyl 1 2 diacylglycerol → h c H+ + 0.01 d12dg LLA c Diglucosyl 1 2 diacylglycerol + udp c UDP C9H11N2O12P2  (cytosol)
   Genes: NP_215953